One subsystem of SRR22360819_bin.20 (ParkinsonLab/Chicken_microbiome), a genome-scale metabolic model of an organism or community that the file does not name: 10 reactions and 2 genes.

reaction | equation | compartment | EC | gene rule | PMID
5,10-methylenetetrahydrofolate:NADP+ oxidoreductase | NADP + 5-10-Methylenetetrahydrofolate <-> NADPH + 5-10-Methenyltetrahydrofolate | cytosol | 1.5.1.5 | k141_35341_1307_2134 | -
5,10-Methenyltetrahydrofolate 5-hydrolase(decyclizing) | H2O + 5-10-Methenyltetrahydrofolate <-> H+ + 10-Formyltetrahydrofolate | cytosol | 3.5.4.9 | k141_35341_1307_2134 | -
5,6,7,8-Tetrahydrofolate:NAD+ oxidoreductase | NAD + Tetrahydrofolate <-> H+ + NADH + Dihydrofolate | cytosol | 1.5.1.3, 1.5.1.4 | - | -
5,6,7,8-Tetrahydrofolate:NADP+ oxidoreductase | Tetrahydrofolate + NADP <-> H+ + Dihydrofolate + NADPH | cytosol | 1.5.1.3, 1.5.1.4 | - | -
Dihydrofolate:NAD+ oxidoreductase | NAD + Dihydrofolate <-> H+ + NADH + Folate | cytosol | 1.5.1.3, 1.5.1.4 | - | -
Dihydrofolate:NADP+ oxidoreductase | H+ + NADPH + Folate -> Dihydrofolate + NADP | cytosol | 1.5.1.3, 1.5.1.4 | - | -
5,6,7,8-tetrahydrofolate:NADP+ oxidoreductase | 2 H+ + 2 NADPH + Folate -> Tetrahydrofolate + 2 NADP | cytosol | 1.5.1.3, 1.5.1.4 | - | -
5,10-Methylenetetrahydrofolate:glycine hydroxymethyltransferase | H2O + Glycine + 5-10-Methylenetetrahydrofolate <-> L-Serine + Tetrahydrofolate | cytosol | 2.1.2.1 | k141_128826_1016_3 | -
5,10-methylenetetrahydromethanopterin:glycine hydroxymethyltransferase | L-Serine + H4MPT -> H2O + Glycine + 5,10-Methylenetetrahydromethanopterin | cytosol | 2.1.2.1 | k141_128826_1016_3 | - Closed in the default model.
5,6,7,8-Tetrahydrofolate:NAD+ oxidoreductase | 2 H+ + 2 NADH + Folate -> 2 NAD + Tetrahydrofolate | cytosol | 1.5.1.3, 1.5.1.4 | - | -

Subsystem: N10-formyl-tetrahydrofolate biosynthesis